Cardiolipin Biosynthesis CL(13:0/i-17:0/22:0/a-25:0) (SMP0625607)

Organism: Rattus norvegicus
Category: Metabolite Pathway / Metabolic
Propagated by homology from SMP0198314

Description
Cardiolipin (CL) is an important component of the inner mitochondrial membrane where it constitutes about 20% of the total lipid composition. It is essential for the optimal function of numerous enzymes that are involved in mitochondrial energy metabolism (Wikipedia). Cardiolipin biosynthesis occurs mainly in the mitochondria, but there also exists an alternative synthesis route for CDP-diacylglycerol that takes place in the endoplasmic reticulum. This second route may supplement this pathway. All membrane-localized enzymes are coloured dark green in the image. First, dihydroxyacetone phosphate (or glycerone phosphate) from glycolysis is used by the cytosolic enzyme glycerol-3-phosphate dehydrogenase [NAD(+)] to synthesize sn-glycerol 3-phosphate. Second, the mitochondrial outer membrane enzyme glycerol-3-phosphate acyltransferase esterifies an acyl-group to the sn-1 position of sn-glycerol 3-phosphate to form 1-acyl-sn-glycerol 3-phosphate (lysophosphatidic acid or LPA). Third, the enzyme 1-acyl-sn-glycerol-3-phosphate acyltransferase converts LPA into phosphatidic acid (PA or 1,2-diacyl-sn-glycerol 3-phosphate) by esterifying an acyl-group to the sn-2 position of the glycerol backbone. PA is then transferred to the inner mitochondrial membrane to continue cardiolipin synthesis. Fourth, magnesium-dependent phosphatidate cytidylyltransferase catalyzes the conversion of PA into CDP-diacylglycerol. Fifth, CDP-diacylglycerol--glycerol-3-phosphate 3-phosphatidyltransferase synthesizes phosphatidylglycerophosphate (PGP). Sixth, phosphatidylglycerophosphatase and protein-tyrosine phosphatase dephosphorylates PGP to form phosphatidylglycerol (PG). Last, cardiolipin synthase catalyzes the synthesis of cardiolipin by transferring a phosphatidyl group from a second CDP-diacylglycerol to PG. It requires a divalent metal cation cofactor.

References
PMID 15057822, PMID 22673903, PMID 15489334, PMID 15632090